streptorubin B biosynthesis in an organism or community that the file does not name
Subsystem of SRR22360836_bin.2 (ParkinsonLab/Chicken_microbiome), a genome-scale metabolic model of an organism or community that the file does not name. It holds 47 reactions and 3 genes.

1. Dodecanoyl-[acyl-carrier protein]:malonyl-CoA C-acyltransferase(decarboxylating, oxoacyl- and enoyl-reducing) (rxn05324_c0), EC 1.3.1.9
   H+ + NADH + (2E)-Dodecenoyl-[acp] -> NAD + Dodecanoyl-ACP  (cytosol)
   Genes: k141_91278_674_1438

2. dodecanoyl-[acyl-carrier-protein]:malonyl-[acyl-carrier-protein] C-acyltransferase (decarboxylating) (rxn05345_c0), EC 2.3.1.179, 2.3.1.41
   H+ + Dodecanoyl-ACP + Malonyl-acyl-carrierprotein- -> CO2 + ACP + 3-oxotetradecanoyl-acp  (cytosol)
   Genes: k141_101477_509_1735 or k141_52603_2648_1719

3. acetyl-CoA:[acyl-carrier-protein] S-acetyltransferase (rxn05349_c0), EC 2.3.1.180
   Acetyl-CoA + ACP <-> CoA + Acetyl-ACP  (cytosol)
   Genes: k141_52603_2648_1719

4. Acyl-[acyl-carrier-protein]:malonyl-[acyl-carrier-protein] C-acyltransferase (decarboxylating) (rxn05347_c0), EC 2.3.1.179, 2.3.1.41
   H+ + Malonyl-acyl-carrierprotein- + Acetyl-ACP -> CO2 + ACP + Acetoacetyl-ACP  (cytosol)
   Genes: k141_101477_509_1735 or k141_52603_2648_1719

5. (3R)-3-Hydroxybutanoyl-[acyl-carrier-protein] hydro-lyase (rxn05329_c0), EC 4.2.1.59, 4.2.1.58, 4.2.1.60, 4.2.1.61
   (R)-3-Hydroxybutanoyl-[acyl-carrier protein] -> H2O + But-2-enoyl-[acyl-carrier protein]  (cytosol)

6. Butyryl-[acyl-carrier protein]:malonyl-CoA C-acyltransferase(decarboxylating, oxoacyl- and enoyl-reducing) (rxn05322_c0), EC 1.3.1.9
   H+ + NADH + But-2-enoyl-[acyl-carrier protein] -> NAD + Butyryl-ACP  (cytosol)
   Genes: k141_91278_674_1438

7. butyryl-[acyl-carrier protein]:malonyl-[acyl-carrier-protein] C-acyltransferase (decarboxylating) (rxn05346_c0), EC 2.3.1.179, 2.3.1.41
   H+ + Butyryl-ACP + Malonyl-acyl-carrierprotein- -> CO2 + ACP + 3-Oxohexanoyl-[acp]  (cytosol)
   Genes: k141_101477_509_1735 or k141_52603_2648_1719

8. 3-hydroxyacyl-[acyl-carrier-protein] dehydratase (n-C4:0) (rxn07981_c0), EC 4.2.1.59, 4.2.1.58, 4.2.1.60, 4.2.1.61
   (R)-3-Hydroxyacyl-[acyl-carrier protein] <-> H2O + But-2-enoyl-[acyl-carrier protein]  (cytosol)

9. (3R)-3-Hydroxybutanoyl-[acyl-carrier-protein] hydro-lyase (rxn05330_c0), EC 4.2.1.59, 4.2.1.58, 4.2.1.60, 4.2.1.61
   D-3-Hydroxyhexanoyl-[acp] <-> H2O + (2E)-Hexenoyl-[acp]  (cytosol)

10. Hexanoyl-[acyl-carrier protein]:malonyl-CoA C-acyltransferase(decarboxylating, oxoacyl- and enoyl-reducing) (rxn05326_c0), EC 1.3.1.9
   H+ + NADH + (2E)-Hexenoyl-[acp] -> NAD + Hexanoyl-ACP  (cytosol)
   Genes: k141_91278_674_1438

11. hexanoyl-[acyl-carrier protein]:malonyl-[acyl-carrier-protein] C-acyltransferase (decarboxylating) (rxn05350_c0), EC 2.3.1.179, 2.3.1.41
   H+ + Hexanoyl-ACP + Malonyl-acyl-carrierprotein- -> CO2 + ACP + 3-oxooctanoyl-acp  (cytosol)
   Genes: k141_101477_509_1735 or k141_52603_2648_1719

12. (3R)-3-Hydroxypalmitoyl-[acyl-carrier-protein] hydro-lyase (rxn05332_c0), EC 4.2.1.59, 4.2.1.58, 4.2.1.60, 4.2.1.61
   R-3-hydroxypalmitoyl-acyl-carrierprotein- <-> H2O + (2E)-Hexadecenoyl-[acp]  (cytosol)

13. Hexadecanoyl-[acyl-carrier protein]:malonyl-CoA C-acyltransferase(decarboxylating, oxoacyl- and enoyl-reducing) (rxn05328_c0), EC 1.3.1.9
   H+ + NADH + (2E)-Hexadecenoyl-[acp] -> NAD + hexadecanoyl-acp  (cytosol)
   Genes: k141_91278_674_1438

14. trans hexadecenoyl-[acp] reductase (rxn08392_c0), EC 1.3.1.9
   H+ + NADH + (2E)-Hexadecenoyl-[acp] -> NAD + Palmitoyl-ACP  (cytosol)
   Genes: k141_91278_674_1438

15. 3-oxoacyl-[acyl-carrier-protein] synthase (n-C18:0) (rxn08001_c0), EC 2.3.1.179, 2.3.1.41
   H+ + Malonyl-acyl-carrierprotein- + Palmitoyl-ACP -> CO2 + ACP + 3-Oxooctadecanoyl-[acyl-carrier protein]  (cytosol)
   Genes: k141_101477_509_1735

16. (3R)-3-Hydroxybutanoyl-[acyl-carrier-protein] hydro-lyase (rxn05333_c0), EC 4.2.1.59, 4.2.1.58, 4.2.1.60, 4.2.1.61
   (R)-3-Hydroxydecanoyl-[acyl-carrier protein] <-> H2O + (2E)-Decenoyl-[acp]  (cytosol)

17. Decanoyl-[acyl-carrier protein]:malonyl-CoA C-acyltransferase(decarboxylating, oxoacyl- and enoyl-reducing) (rxn05327_c0), EC 1.3.1.9
   H+ + NADH + (2E)-Decenoyl-[acp] -> NAD + Decanoyl-ACP  (cytosol)
   Genes: k141_91278_674_1438

18. Decanoyl-[acyl-carrier protein]:malonyl-[acyl-carrier-protein] C-acyltransferase (decarboxylating) (rxn05348_c0), EC 2.3.1.179, 2.3.1.41
   H+ + Decanoyl-ACP + Malonyl-acyl-carrierprotein- -> CO2 + ACP + 3-oxododecanoyl-acp  (cytosol)
   Genes: k141_101477_509_1735 or k141_52603_2648_1719

19. (3R)-3-Hydroxybutanoyl-[acyl-carrier-protein] hydro-lyase (rxn05334_c0), EC 4.2.1.59, 4.2.1.58, 4.2.1.60, 4.2.1.61
   (R)-3-Hydroxyoctanoyl-[acyl-carrier protein] -> H2O + (2E)-Octenoyl-[acp]  (cytosol)

20. Octanoyl-[acyl-carrier protein]:malonyl-CoA C-acyltransferase(decarboxylating, oxoacyl- and enoyl-reducing) (rxn05325_c0), EC 1.3.1.9
   H+ + NADH + (2E)-Octenoyl-[acp] -> NAD + Octanoyl-ACP  (cytosol)
   Genes: k141_91278_674_1438

21. Octanoyl-[acyl-carrier protein]:malonyl-[acyl-carrier-protein] C-acyltransferase (decarboxylating) (rxn05343_c0), EC 2.3.1.179, 2.3.1.41
   H+ + Octanoyl-ACP + Malonyl-acyl-carrierprotein- -> CO2 + 3-oxodecanoyl-acp + ACP  (cytosol)
   Genes: k141_101477_509_1735 or k141_52603_2648_1719

22. (3R)-3-Hydroxypalmitoyl-[acyl-carrier-protein] hydro-lyase (rxn05335_c0), EC 4.2.1.59, 4.2.1.58, 4.2.1.60, 4.2.1.61
   HMA <-> H2O + (2E)-Tetradecenoyl-[acp]  (cytosol)

23. Tetradecanoyl-[acyl-carrier protein]:malonyl-CoA C-acyltransferase(decarboxylating, oxoacyl- and enoyl-reducing) (rxn05323_c0), EC 1.3.1.9
   H+ + NADH + (2E)-Tetradecenoyl-[acp] -> NAD + Myristoyl-ACP  (cytosol)
   Genes: k141_91278_674_1438

24. Tetradecanoyl-[acyl-carrier protein]:malonyl-[acyl-carrier-protein] C-acyltransferase (decarboxylating) (rxn05344_c0), EC 2.3.1.179, 2.3.1.41
   H+ + Myristoyl-ACP + Malonyl-acyl-carrierprotein- -> CO2 + ACP + 3-oxohexadecanoyl-acp  (cytosol)
   Genes: k141_101477_509_1735 or k141_52603_2648_1719

25. acyl-[acyl-carrier-protein]:NAD+ oxidoreductase (rxn05994_c0), EC 1.3.1.9
   H+ + NADH + trans-2,3-Dehydroacyl-[acyl-carrier protein] -> NAD + Acyl-[acyl-carrier protein]  (cytosol)
   Genes: k141_91278_674_1438

26. (3R)-3-Hydroxypalmitoyl-[acyl-carrier protein] hydro-lyase (rxn06698_c0), EC 4.2.1.59, 4.2.1.58, 4.2.1.60, 4.2.1.61
   R-3-hydroxypalmitoyl-acyl-carrierprotein- <-> H2O + 2-Hexadecenoyl-[acyl-carrier protein]  (cytosol)

27. rxn07579 (rxn07579_c0), EC 1.3.1.9
   H+ + NADH + (2E)-Octadecenoyl-[acp] -> NAD + Stearoyl-[acyl-carrier protein]  (cytosol)
   Genes: k141_91278_674_1438

28. 3-hydroxyacyl-[acyl-carrier-protein] dehydratase (n-C12:1) (rxn07976_c0), EC 4.2.1.59, 4.2.1.58, 4.2.1.60, 4.2.1.61
   (R)-3-hydroxy-cis-dodec-5-enoyl-[acyl-carrier protein] -> H2O + trans-3-cis-5-dodecenoyl-[acyl-carrier protein]  (cytosol)

29. enoyl-[acyl-carrier-protein] reductase (NADH) (n-C12:1) (rxn08386_c0), EC 1.3.1.9
   H+ + NADH + trans-3-cis-5-dodecenoyl-[acyl-carrier protein] <-> NAD + cis-dodec-5-enoyl-[acyl-carrier protein]  (cytosol)
   Genes: k141_91278_674_1438

30. 3-oxoacyl-[acyl-carrier-protein] synthase (n-C14:1) (rxn07998_c0), EC 2.3.1.179, 2.3.1.41
   H+ + Malonyl-acyl-carrierprotein- + cis-dodec-5-enoyl-[acyl-carrier protein] -> CO2 + ACP + 3-oxo-cis-myristol-7-eoyl-[acyl-carrier protein]  (cytosol)
   Genes: k141_101477_509_1735

31. 3-hydroxyacyl-[acyl-carrier-protein] dehydratase (n-C14:1) (rxn07977_c0), EC 4.2.1.59, 4.2.1.58, 4.2.1.60, 4.2.1.61
   (R)-3-hydroxy-cis-myristol-7-eoyl-[acyl-carrier protein] -> H2O + trans-3-cis-7-myristoleoyl-[acyl-carrier protein]  (cytosol)

32. enoyl-[acyl-carrier-protein] reductase (NADH) (n-C14:1) (rxn08390_c0), EC 1.3.1.9
   H+ + NADH + trans-3-cis-7-myristoleoyl-[acyl-carrier protein] <-> NAD + Tetradecenoyl-ACP  (cytosol)
   Genes: k141_91278_674_1438

33. 3-oxoacyl-[acyl-carrier-protein] synthase (n-C16:1) (rxn08000_c0), EC 2.3.1.179, 2.3.1.41
   H+ + Malonyl-acyl-carrierprotein- + Tetradecenoyl-ACP -> CO2 + ACP + 3-oxo-cis-palm-9-eoyl-[acyl-carrier protein]  (cytosol)
   Genes: k141_101477_509_1735

34. 3-hydroxyacyl-[acyl-carrier-protein] dehydratase (n-C16:1) (rxn07978_c0), EC 4.2.1.59, 4.2.1.58, 4.2.1.60, 4.2.1.61
   (R)-3-hydroxy-cis-palm-9-eoyl-[acyl-carrier protein] -> H2O + trans-3-cis-9-palmitoleoyl-[acyl-carrier protein]  (cytosol)

35. enoyl-[acyl-carrier-protein] reductase (NADH) (n-C16:1) (rxn08394_c0), EC 1.3.1.9
   H+ + NADH + trans-3-cis-9-palmitoleoyl-[acyl-carrier protein] <-> NAD + Hexadecenoyl-ACP  (cytosol)
   Genes: k141_91278_674_1438

36. 3-oxoacyl-[acyl-carrier-protein] synthase (n-C18:1) (rxn08002_c0), EC 2.3.1.179, 2.3.1.41
   H+ + Malonyl-acyl-carrierprotein- + Hexadecenoyl-ACP -> CO2 + ACP + 3-oxo-cis-vacc-11-enoyl-[acyl-carrier protein]  (cytosol)
   Genes: k141_101477_509_1735

37. 3-hydroxyacyl-[acyl-carrier-protein] dehydratase (n-C18:0) (rxn07979_c0), EC 4.2.1.59, 4.2.1.58, 4.2.1.60, 4.2.1.61
   R-3-Hydroxyoctadecanoyl-acyl-carrierprotein- -> H2O + trans-octadec-2-enoyl-[acyl-carrier protein]  (cytosol)

38. 3-hydroxyacyl-[acyl-carrier-protein] dehydratase (n-C18:1) (rxn07980_c0), EC 4.2.1.59, 4.2.1.58, 4.2.1.60, 4.2.1.61
   (R)-3-hydroxy-cis-vacc-11-enoyl-[acyl-carrier protein] -> H2O + trans-3-cis-11-vacceoyl-[acyl-carrier protein]  (cytosol)

39. enoyl-[acyl-carrier-protein] reductase (NADH) (n-C18:1) (rxn08398_c0), EC 1.3.1.9
   H+ + NADH + trans-3-cis-11-vacceoyl-[acyl-carrier protein] <-> NAD + Octadecenoyl-ACP  (cytosol)
   Genes: k141_91278_674_1438

40. 3-oxoacyl-[acyl-carrier-protein] synthase (n-C12:1) (rxn07997_c0), EC 2.3.1.179, 2.3.1.41
   H+ + Malonyl-acyl-carrierprotein- + cis-dec-3-enoyl-[acyl-carrier protein] -> CO2 + ACP + 3-oxo-cis-dodec-5-enoyl-[acyl-carrier protein]  (cytosol)
   Genes: k141_101477_509_1735

41. beta-ketoacyl-ACP synthase (2) (rxn08766_c0), EC 2.3.1.180
   H+ + Acetyl-CoA + Malonyl-acyl-carrierprotein- -> CoA + CO2 + Acetoacetyl-ACP  (cytosol)
   Genes: k141_52603_2648_1719

42. b-ketoacyl synthetase (Iso-C14:0) (rxn13667_c0), EC 2.3.1.179, 2.3.1.41
   12 H+ + 8 NADPH + 4 Malonyl-acyl-carrierprotein- + Iso-C6:0 ACP -> 4 H2O + 8 NADP + 4 CO2 + 4 ACP + Iso-C14:0 ACP  (cytosol)
   Genes: k141_101477_509_1735

43. b-ketoacyl synthetase (Iso-C15:0) (rxn13668_c0), EC 2.3.1.179, 2.3.1.41
   12 H+ + 8 NADPH + 4 Malonyl-acyl-carrierprotein- + Iso-C7:0 ACP -> 4 H2O + 8 NADP + 4 CO2 + 4 ACP + iso-C15:0 ACP  (cytosol)
   Genes: k141_101477_509_1735

44. b-ketoacyl synthetase (C15:0) (rxn13669_c0), EC 2.3.1.179, 2.3.1.41
   15 H+ + 10 NADPH + 5 Malonyl-acyl-carrierprotein- + Fatty Acid (n-C5:0 ACP) -> 5 H2O + 10 NADP + 5 CO2 + 5 ACP + pentadecanoyl-ACP (n-C15:0ACP)  (cytosol)
   Genes: k141_101477_509_1735

45. b-ketoacyl synthetase (Iso-C16:0) (rxn13671_c0), EC 2.3.1.179, 2.3.1.41
   15 H+ + 10 NADPH + 5 Malonyl-acyl-carrierprotein- + Iso-C6:0 ACP -> 5 H2O + 10 NADP + 5 CO2 + 5 ACP + Iso-C16:0 ACP  (cytosol)
   Genes: k141_101477_509_1735

46. b-ketoacyl synthetase (C17:0) (rxn13673_c0), EC 2.3.1.179, 2.3.1.41
   18 H+ + 12 NADPH + 6 Malonyl-acyl-carrierprotein- + Fatty Acid (n-C5:0 ACP) -> 6 H2O + 12 NADP + 6 CO2 + 6 ACP + heptadecanoyl-ACP (n-C17:0ACP)  (cytosol)
   Genes: k141_101477_509_1735

47. MALONYL-ACPDECARBOX-RXN (rxn27984_c0), EC 2.3.1.179, 2.3.1.41
   H+ + Malonyl-acyl-carrierprotein- -> CO2 + Acetyl-ACP  (cytosol)
   Genes: k141_101477_509_1735